One subsystem of B_fragilis_NCTC9343 (cumbof/muODE), a genome-scale metabolic model of an organism or community that the file does not name: 4 reactions and 2 genes.

1. 5-Methyltetrahydropteroyltri-L-glutamate:L-homocysteine S-methyltransferase, EC 2.1.1.14
   Homocysteine + 5-Methyltetrahydropteroyltri-L-glutamate => L-Methionine + Tetrahydropteroyltri-L-glutamate  (cytosol)
   KEGG R04405; MetaNetX MNXR101555

2. ATP:L-methionine S-adenosyltransferase, EC 2.5.1.6
   H2O + ATP + L-Methionine => H+ + Phosphate + PPi + S-Adenosyl-L-methionine  (cytosol)
   Genes: NC_003228_3_67
   KEGG R00177; MetaNetX MNXR101407

3. 5-methyltetrahydropteroyltri-L-glutamate:L-selenohomocysteine Se-methyltransferase, EC 2.1.1.13
   5-Methyltetrahydropteroyltri-L-glutamate + Selenohomocysteine <=> Tetrahydropteroyltri-L-glutamate + Selenomethionine  (cytosol)
   Genes: NC_003228_3_2969

4. ATP:L-selenomethione S-adenosyltransferase, EC 2.5.1.6
   H2O + ATP + Selenomethionine => H+ + Phosphate + PPi + Se-Adenosylselenomethionine  (cytosol)
   Genes: NC_003228_3_67
   KEGG R04771; MetaNetX MNXR104321

Genes: NC_003228_3_67, NC_003228_3_2969

Subsystem: S-adenosyl-L-methionine salvage I